Arachidonic acid metabolism in Neisseria meningitidis LNP21362
Subsystem of 1386087.3 (emmamglass/Bacterial_Pathogens_GENRE_Database), a genome-scale metabolic model of Neisseria meningitidis LNP21362. It holds 3 reactions and 2 genes.
The model file names no subsystems; reactions are grouped by the subsystem or pathway that their identifiers have in BiGG, VMH, KEGG or MetaCyc, so a group may be only a fragment of its pathway.
The model names genes by KEGG entries, such as nmh:NMBH4476_0605. These are probably homologs, not this organism's own genes.

reaction | equation | compartment | EC | gene rule | PMID
rxn04841_c: Glutathione: 15-HPETE oxidoreductase | 15(S)-HPETE + 2 GSH => Oxidized glutathione + 15(S)-HETE + H2O | cytosol | 1.11.1.9 | nmh:NMBH4476_0605 | -
rxn04840_c: Glutathione: 5-HPETE oxidoreductase | 5(S)-HPETE + 2 GSH => 5-HETE + H2O + Oxidized glutathione | cytosol | 1.11.1.9 | nmh:NMBH4476_0605 | -
rxn13951_c: Phosphatidylcholine 2-acylhydrolase | Lecithin + H2O <=> Arachidonate + 2-Lysolecithin | cytosol | 3.1.1.4 | nmw:NMAA_1476 | -